One subsystem of AGORA2 Salmonella enterica subsp enterica serovar Agona str 51 E 09, a genome-scale metabolic model of Salmonella enterica subsp enterica serovar Agona str 51 E 09, version 2.01: 4 reactions and 6 genes.

reaction | equation | compartment | EC | gene rule | PMID
Adenine Phosphoribosyltransferase | Adenine + 5-Phospho-alpha-D-ribose 1-diphosphate => AMP + Diphosphate | cytosol | 2.4.2.7, 2.4.2.8 | WP_000127350.1 or SA51_RS21795 | -
Guanine Phosphoribosyltransferase | Guanine + 5-Phospho-alpha-D-ribose 1-diphosphate => GMP + Diphosphate | cytosol | 2.4.2.22, 2.4.2.7, 2.4.2.8 | SA51_RS25855 or SA51_RS19985 | -
Hypoxanthine Phosphoribosyltransferase (Hypoxanthine) | Hypoxanthine + 5-Phospho-alpha-D-ribose 1-diphosphate => IMP + Diphosphate | cytosol | 2.4.2.8 | SA51_RS25855 | -
uracil phosphoribosyltransferase | 5-Phospho-alpha-D-ribose 1-diphosphate + uracil => Diphosphate + UMP | cytosol | 2.4.2.9 | (SA51_RS11025 or WP_000706208.1) and unknown gene | -

Subsystem: Nucleotide salvage pathway